Pyruvate metabolism in Leeuwenhoekiella blandensis MED217
Subsystem of Flavobacterium_sp._MED217_SEED_model (yw595/SEED), a genome-scale metabolic model of Leeuwenhoekiella blandensis MED217. It holds 7 reactions and 8 genes.
The model file names no subsystems; reactions are grouped by the subsystem or pathway that their identifiers have in BiGG, VMH, KEGG or MetaCyc, so a group may be only a fragment of its pathway.

- NAD + D-Lactate ⇌ NADH + Pyruvate + H+ in the cytosol. (R)-Lactate:NAD+ oxidoreductase (EC 1.1.1.28), encoded by (peg.730) or (peg.1707).
- 2 Cytochrome c3+ + D-Lactate ⇌ Pyruvate + 2 H+ + 2 Cytochrome c2+ in the cytosol. (R)-Lactate:ferricytochrome-c 2-oxidoreductase (EC 1.1.2.4), encoded by (peg.730) or (peg.1707).
- 2 Cytochrome c3+ + L-Lactate ⇌ Pyruvate + 2 H+ + 2 Cytochrome c2+ in the cytosol. (S)-Lactate:ferricytochrome-c 2-oxidoreductase (EC 1.1.2.3), encoded by peg.380.
- H2O + ATP + Pyruvate → Phosphate + AMP + Phosphoenolpyruvate + H+ in the cytosol. ATP:pyruvate,water phosphotransferase (EC 2.7.9.2), encoded by peg.3276.
- Phosphate + Oxaloacetate + 2 H+ ⇌ H2O + CO2 + Phosphoenolpyruvate in the cytosol. Orthophosphate:oxaloacetate carboxyl-lyase (phosphorylating) (EC 4.1.1.31), encoded by peg.3076.
- NADP + L-Malate → NADPH + CO2 + Pyruvate in the cytosol. (S)-Malate:NADP+ oxidoreductase(oxaloacetate-decarboxylating) (EC 1.1.1.39), encoded by peg.954.
- H2O + NAD + L-Lactaldehyde ⇌ NADH + 2 H+ + L-Lactate in the cytosol. (S)-lactaldehyde:NAD+ oxidoreductase (EC 1.2.1.22), encoded by (peg.38) or (peg.377).